Bile acid metabolism in Limosilactobacillus reuteri MM2-3
Subsystem of Lactobacillus_reuteri_MM2_3_ (opencobra/cobratoolbox), a genome-scale metabolic model of Limosilactobacillus reuteri MM2-3. It holds 4 reactions and 1 gene.

1. Glycochenodeoxycholate hydrolysis by bile salt hydrolase (EC 3.5.1.24)
   glycochenodeoxycholate + H2O -> H+ + chenodeoxycholate + Glycine  (extracellular space)
   Genes: 585517.3.peg.1370

2. Glycocholate hydrolysis by bile salt hydrolase (EC 3.5.1.24)
   glycocholate + H2O -> H+ + Cholate + Glycine  (extracellular space)
   Genes: 585517.3.peg.1370

3. Taurochenodeoxycholate hydrolysis by bile salt hydrolase (EC 3.5.1.24, EC 3.5.1.74)
   H2O + taurochenodeoxycholate -> H+ + chenodeoxycholate + Taurine  (extracellular space)
   Genes: 585517.3.peg.1370

4. Taurocholate hydrolysis by bile salt hydrolase (EC 3.5.1.24)
   H2O + taurocholate -> H+ + Cholate + Taurine  (extracellular space)
   Genes: 585517.3.peg.1370